Metabolic pathways - Fusarium verticillioides (part 10 of 11)
KEGG pathway fvr01100
Organism: Fusarium verticillioides (Eukaryotes > Fungi > Ascomycetes > Sordariomycetes)
Derived from the reference map by orthology, which does not show that the pathway is active here.

[Further reactions]
* sn-Glycerol 3-phosphate <=> Glycerone phosphate. sn-Glycerol 3-phosphate + FAD <=> Glycerone phosphate + FADH2 (R00848, EC 1.1.5.3). Catalysed by glycerol-3-phosphate dehydrogenase: FVEG_08511, FVEG_11364.
* 1-Acyl-sn-glycerol 3-phosphate <=> Acylglycerone phosphate. 1-Acyl-sn-glycerol 3-phosphate + NADP+ <=> Acylglycerone phosphate + NADPH + H+ (R02756, EC 1.1.1.101). Catalysed by 1-acylglycerone phosphate reductase: FVEG_08337, FVEG_12046, FVEG_13033, FVEG_16323.
* O-Alkylglycerone phosphate <=> 1-Alkyl-sn-glycero-3-phosphate. 1-Alkyl-sn-glycero-3-phosphate + NADP+ <=> O-Alkylglycerone phosphate + NADPH + H+ (R04360, EC 1.1.1.101). Catalysed by 1-acylglycerone phosphate reductase: FVEG_08337, FVEG_12046, FVEG_13033, FVEG_16323.
* 2-Acetyl-1-alkyl-sn-glycero-3-phosphocholine <=> 1-Organyl-2-lyso-sn-glycero-3-phosphocholine. Acetyl-CoA + 1-Organyl-2-lyso-sn-glycero-3-phosphocholine <=> CoA + 2-Acetyl-1-alkyl-sn-glycero-3-phosphocholine (R03437, EC 2.3.1.67). Catalysed by lysophospholipid acyltransferase: FVEG_09159.
* 1-Organyl-2-lyso-sn-glycero-3-phosphocholine <=> 1-Radyl-2-acyl-sn-glycero-3-phosphocholine. 1-Radyl-2-acyl-sn-glycero-3-phosphocholine + H2O <=> 1-Organyl-2-lyso-sn-glycero-3-phosphocholine + Carboxylate (R07387, EC 3.1.1.4). Catalysed by TAG lipase / steryl ester hydrolase / phospholipase A2 / LPA acyltransferase: FVEG_12734; cytosolic phospholipase A2: FVEG_07273, FVEG_16317.
* 2-Acetyl-1-alkyl-sn-glycero-3-phosphocholine <=> 1-Organyl-2-lyso-sn-glycero-3-phosphocholine. 2-Acetyl-1-alkyl-sn-glycero-3-phosphocholine + H2O <=> 1-Organyl-2-lyso-sn-glycero-3-phosphocholine + Acetate (R04452, EC 3.1.1.47). Catalysed by platelet-activating factor acetylhydrolase: FVEG_00213, FVEG_04561; platelet-activating factor acetylhydrolase IB subunit alpha: FVEG_06017.
* 1,2-Diacyl-sn-glycerol <=> Triacylglycerol. Phospholipid + 1,2-Diacyl-sn-glycerol <=> Lysophospholipid + Triacylglycerol (R05333, EC 2.3.1.158). Catalysed by phospholipid:diacylglycerol acyltransferase: FVEG_05051.
* 1,2-Diacyl-sn-glycerol <=> Phosphatidate. CTP + 1,2-Diacyl-sn-glycerol <=> CDP + Phosphatidate (R09944, EC 2.7.1.174). Catalysed by diacylglycerol kinase (CTP): FVEG_11577.
* N-Acetyl-D-glucosamine 6-phosphate <=> D-Glucosamine 6-phosphate. N-Acetyl-D-glucosamine 6-phosphate + H2O <=> D-Glucosamine 6-phosphate + Acetate (R02059, EC 3.5.1.25). Catalysed by N-acetylglucosamine-6-phosphate deacetylase: FVEG_02064.
* cis-4-Hydroxy-D-proline <=> 1-Pyrroline-4-hydroxy-2-carboxylate. cis-4-Hydroxy-D-proline + Oxygen <=> 1-Pyrroline-4-hydroxy-2-carboxylate + Hydrogen peroxide (R04221, EC 1.4.3.3). Catalysed by D-amino-acid oxidase: FVEG_03267, FVEG_06262, FVEG_09824, FVEG_09912, FVEG_11222.
* 3-(Methylthio)propanoate <=> 1,2-Dihydroxy-5-(methylthio)pent-1-en-3-one. 1,2-Dihydroxy-5-(methylthio)pent-1-en-3-one + Oxygen <=> 3-(Methylthio)propanoate + Formate + CO (R07363, EC 1.13.11.53). Catalysed by 1,2-dihydroxy-3-keto-5-methylthiopentene dioxygenase: FVEG_09162.
* 1-Aminocyclopropane-1-carboxylate <=> 2-Oxobutanoate. 1-Aminocyclopropane-1-carboxylate + H2O <=> 2-Oxobutanoate + Ammonia (R00997, EC 3.5.99.7). Catalysed by 1-aminocyclopropane-1-carboxylate deaminase: FVEG_06024, FVEG_09029, FVEG_12620.
* Ethylene oxide <=> Ethylene glycol. Ethylene oxide + H2O <=> Ethylene glycol (R05842, EC 3.3.2.10). Catalysed by soluble epoxide hydrolase / lipid-phosphate phosphatase: FVEG_12217.
* Methanol <=> Formaldehyde. Methanol + Oxygen <=> Formaldehyde + Hydrogen peroxide (R00608, EC 1.1.3.13). Catalysed by alcohol oxidase: FVEG_08817, FVEG_12768.
* Phytic acid <=> D-myo-Inositol 1,2,4,5,6-pentakisphosphate. Phytic acid + H2O <=> D-myo-Inositol 1,2,4,5,6-pentakisphosphate + Orthophosphate (R03371, EC 3.1.3.8). Catalysed by 3-phytase: FVEG_06039.
* Phytic acid <=> 1-Diphosinositol pentakisphosphate. ATP + Phytic acid <=> ADP + 1-Diphosinositol pentakisphosphate (R05799, EC 2.7.4.24). Catalysed by inositol-hexakisphosphate/diphosphoinositol-pentakisphosphate 1-kinase: FVEG_06062.
* 1-Diphosinositol pentakisphosphate <=> 1D-myo-Inositol 1,5-bis(diphosphate) 2,3,4,6-tetrakisphosphate. ATP + 1-Diphosinositol pentakisphosphate <=> ADP + 1D-myo-Inositol 1,5-bis(diphosphate) 2,3,4,6-tetrakisphosphate (R10548, EC 2.7.4.21). Catalysed by inositol-hexakisphosphate 5-kinase: FVEG_09745.
* Phytic acid <=> 5-PP-InsP5. ATP + Phytic acid <=> ADP + 5-PP-InsP5 (R09087, EC 2.7.4.21). Catalysed by inositol-hexakisphosphate 5-kinase: FVEG_09745.
* 5-PP-InsP5 <=> 1D-myo-Inositol 1,5-bis(diphosphate) 2,3,4,6-tetrakisphosphate. ATP + 5-PP-InsP5 <=> ADP + 1D-myo-Inositol 1,5-bis(diphosphate) 2,3,4,6-tetrakisphosphate (R08964, EC 2.7.4.24). Catalysed by inositol-hexakisphosphate/diphosphoinositol-pentakisphosphate 1-kinase: FVEG_06062.
* Lactosylceramide <=> Globotriaosylceramide. H2O + Globotriaosylceramide <=> D-Galactose + Lactosylceramide (R05961, EC 3.2.1.22). Catalysed by alpha-galactosidase: FVEG_00004, FVEG_07518, FVEG_07716, FVEG_09872, FVEG_12289, FVEG_13077.
* Globotriaosylceramide <=> Globoside. H2O + Globoside <=> N-Acetyl-D-galactosamine + Globotriaosylceramide (R05963, EC 3.2.1.52). Catalysed by hexosaminidase: FVEG_01414, FVEG_09934, FVEG_11647.
* GM3 <=> GM2. GM2 + H2O <=> GM3 + N-Acetyl-D-galactosamine (R06004, EC 3.2.1.52). Catalysed by hexosaminidase: FVEG_01414, FVEG_09934, FVEG_11647.
* Pectate <=> D-Galacturonate. Pectate + H2O <=> D-Galacturonate + Pectate (R01982, EC 3.2.1.15, 3.2.1.67). Catalysed by polygalacturonase: FVEG_08451, FVEG_11787, FVEG_13516; galacturan 1,4-alpha-galacturonidase: FVEG_05801, FVEG_12338, FVEG_12744.
* Pectate <=> 4-(4-Deoxy-alpha-D-gluc-4-enuronosyl)-D-galacturonate. Pectate <=> 4-(4-Deoxy-alpha-D-gluc-4-enuronosyl)-D-galacturonate + Pectate (R02361, EC 4.2.2.2). Catalysed by pectate lyase: FVEG_03818, FVEG_10101, FVEG_11233, FVEG_12279, FVEG_13956; pectate lyase: FVEG_02724, FVEG_03519, FVEG_08734, FVEG_09387, FVEG_10102, FVEG_10862, FVEG_12434.
* Phosphatidylethanolamine <=> Phosphatidate. Phosphatidylethanolamine + H2O <=> Ethanolamine + Phosphatidate (R02051, EC 3.1.4.4). Catalysed by phospholipase D1/2: FVEG_02633, FVEG_06138, FVEG_07265.
* CDP-diacylglycerol <=> Phosphatidylglycerophosphate. CDP-diacylglycerol + sn-Glycerol 3-phosphate <=> CMP + Phosphatidylglycerophosphate (R01801, EC 2.7.8.5). Catalysed by CDP-diacylglycerol---glycerol-3-phosphate 3-phosphatidyltransferase: FVEG_06661.
* Phosphatidylglycerophosphate <=> Phosphatidylglycerol. Phosphatidylglycerophosphate + H2O <=> Phosphatidylglycerol + Orthophosphate (R02029, EC 3.1.3.27). Catalysed by phosphatidylglycerophosphatase: FVEG_15535.
* CDP-diacylglycerol + Phosphatidylglycerol <=> Cardiolipin. Phosphatidylglycerol + CDP-diacylglycerol <=> Cardiolipin + CMP (R02030, EC 2.7.8.41). Catalysed by cardiolipin synthase (CMP-forming): FVEG_09152.
* D-Glucose 6-phosphate <=> D-Glucose. ATP + D-Glucose <=> ADP + D-Glucose 6-phosphate (R00299, EC 2.7.1.1). Catalysed by hexokinase: FVEG_00957, FVEG_01889, FVEG_02067, FVEG_05775, FVEG_10632.
* D-Glucose 6-phosphate <=> D-Fructose 6-phosphate (R00771, EC 5.3.1.9). Catalysed by glucose-6-phosphate isomerase: FVEG_04452.
* D-Glucose 6-phosphate <=> 1D-myo-Inositol 3-phosphate (R07324, EC 5.5.1.4). Catalysed by myo-inositol-1-phosphate synthase: FVEG_02656.
* D-Ornithine <=> 5-Amino-2-oxopentanoic acid. D-Ornithine + H2O + Oxygen <=> 5-Amino-2-oxopentanoic acid + Ammonia + Hydrogen peroxide (R02457, EC 1.4.3.3). Catalysed by D-amino-acid oxidase: FVEG_03267, FVEG_06262, FVEG_09824, FVEG_09912, FVEG_11222.
* D-Ornithine <=> D-Arginine. D-Arginine + H2O <=> D-Ornithine + Urea (R02458, EC 3.5.3.10). Catalysed by guanidinobutyrase / D-arginase: FVEG_07082, FVEG_07670, FVEG_12024.
* Lactosylceramide <=> Glucosylceramide. Lactosylceramide + H2O <=> Glucosylceramide + D-Galactose (R03355, EC 3.2.1.23). Catalysed by beta-galactosidase: FVEG_00057, FVEG_05780, FVEG_08557.
* Lactosylceramide sulfate <=> Gangliotriaosylceramide-II3 sulfate. Gangliotriaosylceramide-II3 sulfate + H2O <=> Lactosylceramide sulfate + N-Acetyl-D-galactosamine (R12963, EC 3.2.1.52). Catalysed by hexosaminidase: FVEG_01414, FVEG_09934, FVEG_11647.
* Glutathione <=> Cys-Gly. Glutathione + H2O <=> Cys-Gly + L-Glutamate (R00494, EC 3.4.19.13). Catalysed by gamma-glutamyltranspeptidase / glutathione hydrolase: FVEG_03657, FVEG_11101, FVEG_17046.
* Cys-Gly <=> Glycine + L-Cysteine. Cys-Gly + H2O <=> L-Cysteine + Glycine (R00899, EC 3.4.13.-). Catalysed by Cys-Gly metallodipeptidase DUG1: FVEG_02608.
* Glutathione <=> (5-L-Glutamyl)-L-amino acid. Glutathione + L-Amino acid <=> Cys-Gly + (5-L-Glutamyl)-L-amino acid (R01262, EC 2.3.2.2). Catalysed by gamma-glutamyltranspeptidase / glutathione hydrolase: FVEG_03657, FVEG_11101, FVEG_17046.
* Glutathione <=> R-S-Glutathione. RX + Glutathione <=> Halide + R-S-Glutathione (R03522, EC 2.5.1.18). Catalysed by glutathione S-transferase: FVEG_00186, FVEG_01424, FVEG_03170, FVEG_03830, FVEG_04419, FVEG_05934, FVEG_07356, FVEG_07456, FVEG_07731, FVEG_08420, FVEG_09203, FVEG_10344, FVEG_10403, FVEG_10652, FVEG_10705, FVEG_11072; glutathione S-transferase kappa 1: FVEG_05362.
* R-S-Glutathione <=> R-S-Cysteinylglycine. R-S-Glutathione + H2O <=> R-S-Cysteinylglycine + L-Glutamate (R03916, EC 2.3.2.2). Catalysed by gamma-glutamyltranspeptidase / glutathione hydrolase: FVEG_03657, FVEG_11101, FVEG_17046.
* R-S-Cysteinylglycine <=> S-Substituted L-cysteine. R-S-Cysteinylglycine + H2O <=> S-Substituted L-cysteine + Glycine (R04951, EC 3.4.13.-). Catalysed by Cys-Gly metallodipeptidase DUG1: FVEG_02608.
* Glutathione disulfide <=> Glutathione. 2 Glutathione + NADP+ <=> Glutathione disulfide + NADPH + H+ (R00115, EC 1.8.1.7). Catalysed by glutathione reductase (NADPH): FVEG_04856, FVEG_13005.
* Glutathione <=> 5-Oxoproline + Cys-Gly. Glutathione <=> Cys-Gly + 5-Oxoproline (R11861, EC 4.3.2.7). Catalysed by glutathione-specific gamma-glutamylcyclotransferase: FVEG_00903.
* Glutathione disulfide <=> Glutathione. 2 Glutathione + ROOH <=> Glutathione disulfide + H2O + ROH (R12578, EC 1.11.1.27). Catalysed by glutaredoxin/glutathione-dependent peroxiredoxin: FVEG_01597, FVEG_12761.
* Dolichyl diphosphate <=> Dolichyl phosphate. Dolichyl diphosphate + H2O <=> Dolichyl phosphate + Orthophosphate (R01004, EC 3.6.1.43). Catalysed by dolichyldiphosphatase: FVEG_08007.
* Fusarinine C <=> Triacetylfusarinine C. Fusarinine C + 3 Acetyl-CoA <=> Triacetylfusarinine C + 3 CoA (R13755, EC 2.3.1.-). Catalysed by fusarinine C N2-transacetylase: FVEG_00997.
* Nitroalkane <=> Nitrite. Ethylnitronate + Oxygen + Reduced FMN <=> Acetaldehyde + Nitrite + FMN + H2O (R00025, EC 1.13.12.16). Catalysed by nitronate monooxygenase: FVEG_02709, FVEG_08990.
* P1,P3-Bis(5'-adenosyl) triphosphate <=> ADP. P1,P3-Bis(5'-adenosyl) triphosphate + H2O <=> ADP + AMP (R00187, EC 3.6.1.29). Catalysed by bis(5'-adenosyl)-triphosphatase: FVEG_06419.
* 4-Hydroxy-2-oxoglutarate <=> Glyoxylate. 4-Hydroxy-2-oxoglutarate <=> Pyruvate + Glyoxylate (R00470, EC 4.1.3.16). Catalysed by 4-hydroxy-2-oxoglutarate aldolase: FVEG_04070, FVEG_06008, FVEG_07522, FVEG_07725, FVEG_08807, FVEG_10721.
* L-Asparagine <=> L-Aspartate. L-Asparagine + H2O <=> L-Aspartate + Ammonia (R00485, EC 3.5.1.1). Catalysed by L-asparaginase: FVEG_01059, FVEG_03277, FVEG_06479.
* Formamide <=> Ammonia. Formamide + H2O <=> Formate + Ammonia (R00524, EC 3.5.1.49). Catalysed by formamidase: FVEG_06567.
* Nitrile <=> Ammonia. Nitrile + 2 H2O <=> Carboxylate + Ammonia (R00540, EC 3.5.5.1). Catalysed by nitrilase: FVEG_00065, FVEG_01752, FVEG_01796, FVEG_06618, FVEG_09776, FVEG_11864, FVEG_11942, FVEG_13327, FVEG_17125.
* L-Asparagine <=> L-Aspartate. ATP + L-Aspartate + L-Glutamine + H2O <=> AMP + Diphosphate + L-Asparagine + L-Glutamate (R00578, EC 6.3.5.4). Catalysed by asparagine synthase (glutamine-hydrolysing): FVEG_02650.
* ITP <=> IDP. ITP + H2O <=> IDP + Orthophosphate (R00719, EC 3.6.1.5). Catalysed by Golgi apyrase: FVEG_10460.
* IDP <=> IMP. IDP + H2O <=> IMP + Orthophosphate (R00961, EC 3.6.1.5). Catalysed by Golgi apyrase: FVEG_10460.
* ITP <=> IMP. ITP + H2O <=> IMP + Diphosphate (R00720, EC 3.6.1.66). Catalysed by XTP/dITP diphosphohydrolase: FVEG_07787, FVEG_17509.
* ITP <=> IDP. ATP + IDP <=> ADP + ITP (R00722, EC 2.7.4.6). Catalysed by nucleoside-diphosphate kinase: FVEG_04599.
* Ethanol <=> Acetaldehyde. Ethanol + NADP+ <=> Acetaldehyde + NADPH + H+ (R00746, EC 1.1.1.2). Catalysed by alcohol dehydrogenase (NADP+): FVEG_03354, FVEG_05504, FVEG_06629, FVEG_09785.
* Ethanol <=> Acetaldehyde. Ethanol + NAD+ <=> Acetaldehyde + NADH + H+ (R00754, EC 1.1.1.1). Catalysed by S-(hydroxymethyl)glutathione dehydrogenase / alcohol dehydrogenase: FVEG_02930; alcohol dehydrogenase, propanol-preferring: FVEG_01593, FVEG_03343, FVEG_03423, FVEG_04343, FVEG_07491, FVEG_08625, FVEG_09983, FVEG_11531, FVEG_11999, FVEG_12455, FVEG_13244, FVEG_15740.
* 2-(alpha-Hydroxyethyl)thiamine diphosphate <=> Acetaldehyde. Acetaldehyde + Thiamin diphosphate <=> 2-(alpha-Hydroxyethyl)thiamine diphosphate (R00755, EC 4.1.1.1). Catalysed by pyruvate decarboxylase: FVEG_05069, FVEG_08321, FVEG_10543, FVEG_13338.
* Mannitol <=> D-Fructose. Mannitol + NAD+ <=> D-Fructose + NADH + H+ (R00868, EC 1.1.1.67). Catalysed by mannitol 2-dehydrogenase: FVEG_08687.
* D-Sorbitol <=> D-Fructose. D-Sorbitol + NAD+ <=> D-Fructose + NADH + H+ (R00875, EC 1.1.1.14). Catalysed by L-iditol 2-dehydrogenase: FVEG_02551, FVEG_04154.
* Dolichyl phosphate D-mannose <=> GDP-mannose + Dolichyl phosphate. GDP-mannose + Dolichyl phosphate <=> GDP + Dolichyl phosphate D-mannose (R01009, EC 2.4.1.83). Catalysed by dolichol-phosphate mannosyltransferase: FVEG_10214; dolichol phosphate-mannose biosynthesis regulatory protein: FVEG_05374; dolichol-phosphate mannosyltransferase subunit 3: FVEG_01793.
* D-Ribose <=> D-Ribose 5-phosphate. ATP + D-Ribose <=> ADP + D-Ribose 5-phosphate (R01051, EC 2.7.1.15). Catalysed by ribokinase: FVEG_06101, FVEG_07734, FVEG_13885.
* ADP-ribose <=> D-Ribose 5-phosphate. ADP-ribose + H2O <=> AMP + D-Ribose 5-phosphate (R01054, EC 3.6.1.13, 3.6.1.-). Catalysed by ADP-ribose diphosphatase: FVEG_00201, FVEG_06622.
* Nicotinamide-beta-riboside <=> Nicotinamide. Nicotinamide-beta-riboside + H2O <=> Nicotinamide + D-Ribose (R01273, EC 3.2.2.3). Catalysed by uridine nucleosidase: FVEG_01164.
* 2-Oxosuccinamate <=> Oxaloacetate. 2-Oxosuccinamate + H2O <=> Oxaloacetate + Ammonia (R00348, EC 3.5.1.3). Catalysed by omega-amidase: FVEG_02966.
* Acyl-[acyl-carrier protein] <=> trans-2,3-Dehydroacyl-[acyl-carrier protein]. Acyl-[acyl-carrier protein] + NADP+ <=> trans-2,3-Dehydroacyl-[acyl-carrier protein] + NADPH + H+ (R01404, EC 1.3.1.-). Catalysed by fatty acid synthase subunit beta, fungi type: FVEG_04242; mitochondrial enoyl-[acyl-carrier protein] reductase / trans-2-enoyl-CoA reductase: FVEG_02193, FVEG_09866.
* Formamide <=> Hydrogen cyanide. Formamide <=> Hydrogen cyanide + H2O (R01408, EC 4.2.1.66). Catalysed by cyanide hydratase: FVEG_04370.
* 1,4-beta-D-Xylan <=> D-Xylose. D-Xylose + 1,4-beta-D-Xylan <=> 1,4-beta-D-Xylan + H2O (R01433, EC 3.2.1.37). Catalysed by xylan 1,4-beta-xylosidase: FVEG_11664, FVEG_15175; xylan 1,4-beta-xylosidase: FVEG_09861.
* D-Arabinono-1,4-lactone <=> D-Arabinose. D-Arabinose + NAD+ <=> D-Arabinono-1,4-lactone + NADH + H+ (R01574, EC 1.1.1.116). Catalysed by D-arabinose 1-dehydrogenase: FVEG_12547.
* D-Arabinono-1,4-lactone <=> Dehydro-D-arabinono-1,4-lactone. D-Arabinono-1,4-lactone + Oxygen <=> Dehydro-D-arabinono-1,4-lactone + Hydrogen peroxide (R02715, EC 1.1.3.37). Catalysed by D-arabinono-1,4-lactone oxidase: FVEG_01967.
* D-Xylose <=> D-Xylonolactone. D-Xylose + NADP+ <=> D-Xylonolactone + NADPH + H+ (R01430, EC 1.1.1.179). Catalysed by dihydrodiol dehydrogenase / D-xylose 1-dehydrogenase (NADP): FVEG_12356.
* D-Xylose <=> Xylitol. Xylitol + NADP+ <=> D-Xylose + NADPH + H+ (R01431, EC 1.1.1.307, 1.1.1.431). Catalysed by D-xylose reductase: FVEG_08194, FVEG_09602.
* D-Xylose <=> Xylitol. Xylitol + NAD+ <=> D-Xylose + NADH + H+ (R09477, EC 1.1.1.307, 1.1.1.430). Catalysed by D-xylose reductase: FVEG_08194, FVEG_09602.
* Deoxycytidine <=> dCMP. dCMP + H2O <=> Deoxycytidine + Orthophosphate (R01664, EC 3.1.3.5, 3.1.3.89). Catalysed by 5'/3'-nucleotidase: FVEG_12673; 5'-deoxynucleotidase: FVEG_01985, FVEG_06820.
* Pyridoxal <=> Pyridoxine. Pyridoxine + NADP+ <=> Pyridoxal + NADPH + H+ (R01708, EC 1.1.1.65). Catalysed by pyridoxine 4-dehydrogenase: FVEG_00888, FVEG_05117.
* Pyridoxal <=> Pyridoxamine. Pyridoxamine + H2O + Oxygen <=> Pyridoxal + Ammonia + Hydrogen peroxide (R01710, EC 1.4.3.5). Catalysed by pyridoxamine 5'-phosphate oxidase: FVEG_04202, FVEG_04227.
* Pyridoxal <=> Pyridoxine. Pyridoxine + Oxygen <=> Pyridoxal + Hydrogen peroxide (R01711, EC 1.4.3.5). Catalysed by pyridoxamine 5'-phosphate oxidase: FVEG_04202, FVEG_04227.
* (R)-S-Lactoylglutathione <=> (R)-Lactate. (R)-S-Lactoylglutathione + H2O <=> Glutathione + (R)-Lactate (R01736, EC 3.1.2.6). Catalysed by hydroxyacylglutathione hydrolase: FVEG_08018, FVEG_16907.
* O-Acetyl-L-homoserine <=> L-Homoserine. Acetyl-CoA + L-Homoserine <=> CoA + O-Acetyl-L-homoserine (R01776, EC 2.3.1.31). Catalysed by homoserine O-acetyltransferase/O-succinyltransferase: FVEG_06826, FVEG_12519.
* Quinate <=> 3-Dehydroquinate. Quinate + NAD+ <=> 3-Dehydroquinate + NADH + H+ (R01872, EC 1.1.1.24). Catalysed by quinate dehydrogenase: FVEG_05965.
* ADP-ribose <=> alpha-D-Ribose 1-phosphate. ADP-ribose + H2O <=> alpha-D-Ribose 1-phosphate + AMP (R01885, EC 3.6.1.21). Catalysed by ADP-sugar diphosphatase: FVEG_00202.
* D-Glucosamine <=> D-Glucosamine 6-phosphate. ATP + D-Glucosamine <=> ADP + D-Glucosamine 6-phosphate (R01961, EC 2.7.1.1). Catalysed by hexokinase: FVEG_00957, FVEG_01889, FVEG_02067, FVEG_05775, FVEG_10632.
* D-Glucosamine <=> D-Glucosaminide. D-Glucosamine + D-Glucosaminide <=> D-Glucosaminide + H2O (R01966, EC 3.2.1.165). Catalysed by exo-1,4-beta-D-glucosaminidase: FVEG_17613.
* O-Acetyl-L-homoserine <=> L-Homocysteine. O-Acetyl-L-homoserine + Thiosulfate + Thioredoxin + H+ <=> L-Homocysteine + Sulfite + Thioredoxin disulfide + Acetate (R02026). Catalysed by cystathionine gamma-synthase: FVEG_00960, FVEG_05093.
* Imidazole-4-acetaldehyde <=> Imidazole-4-acetate. Imidazole-4-acetaldehyde + NAD+ + H2O <=> Imidazole-4-acetate + NADH + H+ (R04065, EC 1.2.1.3). Catalysed by aldehyde dehydrogenase (NAD+): FVEG_00151, FVEG_00585, FVEG_00853, FVEG_01702, FVEG_04346, FVEG_04396, FVEG_06508, FVEG_07427, FVEG_09411, FVEG_10377, FVEG_11973, FVEG_13243.
* N-Methylhistamine <=> Methylimidazole acetaldehyde. N-Methylhistamine + H2O + Oxygen <=> Methylimidazole acetaldehyde + Ammonia + Hydrogen peroxide (R04674, EC 1.4.3.4). Catalysed by monoamine oxidase: FVEG_00169, FVEG_01667, FVEG_06242, FVEG_08362, FVEG_11008.
* D-Mannitol 1-phosphate <=> D-Fructose 6-phosphate. D-Mannitol 1-phosphate + NAD+ <=> D-Fructose 6-phosphate + NADH + H+ (R00758, EC 1.1.1.17). Catalysed by mannitol-1-phosphate 5-dehydrogenase: FVEG_04451.
* 5alpha-Pregnane-3,20-dione <=> Progesterone. 5alpha-Pregnane-3,20-dione + NADP+ <=> Progesterone + NADPH + H+ (R02208, EC 1.3.1.22). Catalysed by 3-oxo-5-alpha-steroid 4-dehydrogenase 3 / polyprenol reductase: FVEG_05346.
* Arachidonate <=> Phosphatidylcholine. Phosphatidylcholine + H2O <=> 1-Acyl-sn-glycero-3-phosphocholine + Arachidonate (R01317, EC 3.1.1.4). Catalysed by TAG lipase / steryl ester hydrolase / phospholipase A2 / LPA acyltransferase: FVEG_12734; cytosolic phospholipase A2: FVEG_07273, FVEG_16317.
* 14,15-EET <=> 14,15-DHET. 14,15-EET + H2O <=> 14,15-DHET (R07108, EC 3.3.2.10). Catalysed by soluble epoxide hydrolase / lipid-phosphate phosphatase: FVEG_12217.
* 11,12-EET <=> 11,12-DHET. 11,12-EET + H2O <=> 11,12-DHET (R07109, EC 3.3.2.10). Catalysed by soluble epoxide hydrolase / lipid-phosphate phosphatase: FVEG_12217.
* 8,9-EET <=> 8,9-DHET. 8,9-EET + H2O <=> 8,9-DHET (R07110, EC 3.3.2.10). Catalysed by soluble epoxide hydrolase / lipid-phosphate phosphatase: FVEG_12217.
* 5,6-EET <=> 5,6-DHET. 5,6-EET + H2O <=> 5,6-DHET (R07111, EC 3.3.2.10). Catalysed by soluble epoxide hydrolase / lipid-phosphate phosphatase: FVEG_12217.
* Nicotinamide-beta-riboside <=> Nicotinamide D-ribonucleotide. Nicotinamide D-ribonucleotide + H2O <=> Nicotinamide-beta-riboside + Orthophosphate (R02323, EC 3.1.3.5, 3.1.3.-). Catalysed by 5'/3'-nucleotidase: FVEG_12673; IMP and pyridine-specific 5'-nucleotidase: FVEG_02510; pyrimidine and pyridine-specific 5'-nucleotidase: FVEG_00230, FVEG_06142.
* Nicotinamide D-ribonucleotide <=> NAD+. NAD+ + H2O <=> AMP + Nicotinamide D-ribonucleotide (R00103, EC 3.6.1.22). Catalysed by NAD+ diphosphatase: FVEG_06917.
* Nicotinamide D-ribonucleotide <=> NAD+. ATP + Nicotinamide D-ribonucleotide <=> Diphosphate + NAD+ (R00137, EC 2.7.7.1, 2.7.7.18). Catalysed by nicotinamide mononucleotide adenylyltransferase: FVEG_04023; nicotinamide-nucleotide adenylyltransferase: FVEG_09708.
* Nicotinamide-beta-riboside <=> Nicotinamide D-ribonucleotide. ATP + Nicotinamide-beta-riboside <=> ADP + Nicotinamide D-ribonucleotide (R02324, EC 2.7.1.22). Catalysed by nicotinamide/nicotinate riboside kinase: FVEG_16986.
* L-Rhamnofuranose <=> L-Rhamnono-1,4-lactone. L-Rhamnofuranose + NAD+ <=> L-Rhamnono-1,4-lactone + NADH + H+ (R03942, EC 1.1.1.173). Catalysed by L-rhamnose 1-dehydrogenase: FVEG_02597.
* L-Rhamnono-1,4-lactone <=> L-Rhamnonate. L-Rhamnono-1,4-lactone + H2O <=> L-Rhamnonate (R03772, EC 3.1.1.65). Catalysed by L-rhamnono-1,4-lactonase: FVEG_02855, FVEG_17293.
* L-Rhamnonate <=> 2-Dehydro-3-deoxy-L-rhamnonate. L-Rhamnonate <=> 2-Dehydro-3-deoxy-L-rhamnonate + H2O (R03774, EC 4.2.1.90). Catalysed by L-rhamnonate dehydratase: FVEG_02598.
* 2-Dehydro-3-deoxy-L-rhamnonate <=> (S)-Lactaldehyde. 2-Dehydro-3-deoxy-L-rhamnonate <=> (S)-Lactaldehyde + Pyruvate (R02261, EC 4.1.2.53). Catalysed by 2-keto-3-deoxy-L-rhamnonate aldolase: FVEG_03007.
* Deoxycytidine <=> Deoxyuridine. Deoxycytidine + H2O <=> Deoxyuridine + Ammonia (R02485, EC 3.5.4.5). Catalysed by cytidine deaminase: FVEG_00870.
* Deoxyuridine <=> dUMP. dUMP + H2O <=> Deoxyuridine + Orthophosphate (R02102, EC 3.1.3.5, 3.1.3.89). Catalysed by 5'/3'-nucleotidase: FVEG_12673; 5'-deoxynucleotidase: FVEG_01985, FVEG_06820.
* Cinnamoyl-CoA <=> trans-Cinnamate. ATP + trans-Cinnamate + CoA <=> AMP + Diphosphate + Cinnamoyl-CoA (R02255, EC 6.2.1.12). Catalysed by 4-coumarate--CoA ligase: FVEG_02988, FVEG_08886, FVEG_10510, FVEG_12997, FVEG_15898, FVEG_17473.
* (R)-S-Lactoylglutathione <=> Methylglyoxal. (R)-S-Lactoylglutathione <=> Glutathione + Methylglyoxal (R02530, EC 4.4.1.5). Catalysed by lactoylglutathione lyase: FVEG_01675, FVEG_04030, FVEG_09396, FVEG_10880, FVEG_12093.
* N-Trimethyl-2-aminoethylphosphonate <=> CMP-N-trimethyl-2-aminoethylphosphonate. CTP + N-Trimethyl-2-aminoethylphosphonate <=> Diphosphate + CMP-N-trimethyl-2-aminoethylphosphonate (R02590, EC 2.7.7.15). Catalysed by choline-phosphate cytidylyltransferase: FVEG_02725.
* beta-D-Fructose 6-phosphate <=> alpha-D-Glucose 6-phosphate. alpha-D-Glucose 6-phosphate <=> beta-D-Fructose 6-phosphate (R02740, EC 5.3.1.9). Catalysed by glucose-6-phosphate isomerase: FVEG_04452.
* 2-Deoxy-D-ribose 5-phosphate <=> D-Glyceraldehyde 3-phosphate. 2-Deoxy-D-ribose 5-phosphate <=> D-Glyceraldehyde 3-phosphate + Acetaldehyde (R01066, EC 4.1.2.4). Catalysed by deoxyribose-phosphate aldolase: FVEG_00103.
* 2-Deoxy-D-ribose 5-phosphate <=> Deoxyribose. 2-Deoxy-D-ribose 5-phosphate + ADP <=> Deoxyribose + ATP (R02750, EC 2.7.1.15). Catalysed by ribokinase: FVEG_06101, FVEG_07734, FVEG_13885.
* 3-Oxoacyl-[acyl-carrier protein] <=> (3R)-3-Hydroxyacyl-[acyl-carrier protein]. (3R)-3-Hydroxyacyl-[acyl-carrier protein] + NADP+ <=> 3-Oxoacyl-[acyl-carrier protein] + NADPH + H+ (R02767, EC 1.1.1.100). Catalysed by 3-oxoacyl-[acyl-carrier protein] reductase: FVEG_03065, FVEG_03628, FVEG_10215, FVEG_12246, FVEG_12920, FVEG_13610.
* XTP <=> Xanthosine 5'-phosphate. XTP + H2O <=> Xanthosine 5'-phosphate + Diphosphate (R02720, EC 3.6.1.66). Catalysed by XTP/dITP diphosphohydrolase: FVEG_07787, FVEG_17509.
* 5-Hydroxyindoleacetaldehyde <=> Serotonin. Serotonin + H2O + Oxygen <=> 5-Hydroxyindoleacetaldehyde + Ammonia + Hydrogen peroxide (R02908, EC 1.4.3.4). Catalysed by monoamine oxidase: FVEG_00169, FVEG_01667, FVEG_06242, FVEG_08362, FVEG_11008.
* Pantetheine <=> Pantetheine 4'-phosphate. ATP + Pantetheine <=> ADP + Pantetheine 4'-phosphate (R02971, EC 2.7.1.33). Catalysed by type II pantothenate kinase: FVEG_01983, FVEG_12003.
* Leukotriene B4 <=> Leukotriene A4. Leukotriene A4 + H2O <=> Leukotriene B4 (R03057, EC 3.3.2.6). Catalysed by leukotriene-A4 hydrolase: FVEG_02916.
* 3-Mercaptolactate <=> Mercaptopyruvate. 3-Mercaptolactate + NAD+ <=> Mercaptopyruvate + NADH + H+ (R03104, EC 1.1.1.27). Catalysed by L-lactate dehydrogenase: FVEG_13462.
* O-Acetyl-L-homoserine <=> L-Cystathionine. O-Acetyl-L-homoserine + L-Cysteine <=> L-Cystathionine + Acetate (R03217, EC 2.5.1.48). Catalysed by cystathionine gamma-synthase: FVEG_00960, FVEG_05093.
* 4-Trimethylammoniobutanal <=> 4-Trimethylammoniobutanoate. 4-Trimethylammoniobutanal + NAD+ + H2O <=> 4-Trimethylammoniobutanoate + NADH + H+ (R03283, EC 1.2.1.3). Catalysed by aldehyde dehydrogenase (NAD+): FVEG_00151, FVEG_00585, FVEG_00853, FVEG_01702, FVEG_04346, FVEG_04396, FVEG_06508, FVEG_07427, FVEG_09411, FVEG_10377, FVEG_11973, FVEG_13243.
* 4-Trimethylammoniobutanoate <=> Carnitine. 4-Trimethylammoniobutanoate + 2-Oxoglutarate + Oxygen <=> Carnitine + Succinate + CO2 (R02397, EC 1.14.11.1). Catalysed by gamma-butyrobetaine dioxygenase: FVEG_15504.
* 2-Carboxy-2,5-dihydro-5-oxofuran-2-acetate <=> 3-Carboxy-cis,cis-muconate (R03307, EC 5.5.1.2). Catalysed by 3-carboxy-cis,cis-muconate cycloisomerase: FVEG_03312.
* Pseudouridine <=> Pseudouridine 5'-phosphate. ATP + Pseudouridine <=> ADP + Pseudouridine 5'-phosphate (R03315, EC 2.7.1.83). Catalysed by pseudouridylate synthase / pseudouridine kinase: FVEG_00944.
* N6,N6,N6-Trimethyl-L-lysine <=> (3S)-3-Hydroxy-N6,N6,N6-trimethyl-L-lysine. N6,N6,N6-Trimethyl-L-lysine + 2-Oxoglutarate + Oxygen <=> (3S)-3-Hydroxy-N6,N6,N6-trimethyl-L-lysine + Succinate + CO2 (R03451, EC 1.14.11.8). Catalysed by trimethyllysine dioxygenase: FVEG_04736.
* 2-Carboxy-2,5-dihydro-5-oxofuran-2-acetate <=> 2-Oxo-2,3-dihydrofuran-5-acetate. 2-Carboxy-2,5-dihydro-5-oxofuran-2-acetate <=> 2-Oxo-2,3-dihydrofuran-5-acetate + CO2 (R03470, EC 4.1.1.44). Catalysed by 4-carboxymuconolactone decarboxylase: FVEG_11118.
* 2-Hydroxyglutarate <=> 2-Oxoglutarate. 2-Hydroxyglutarate + FAD <=> 2-Oxoglutarate + FADH2 (R03534, EC 1.1.99.2). Catalysed by 2-hydroxyglutarate dehydrogenase: FVEG_06111.
* 3'-AMP <=> Adenosine. 3'-AMP + H2O <=> Adenosine + Orthophosphate (R01562, EC 3.1.3.6). Catalysed by 5'/3'-nucleotidase: FVEG_12673.
* 3'-UMP <=> Uridine. 3'-UMP + H2O <=> Uridine + Orthophosphate (R01877, EC 3.1.3.6). Catalysed by 5'/3'-nucleotidase: FVEG_12673.
* Cyanate <=> Carbamate. Cyanate + H+ + HCO3- <=> CO2 + Carbamate (R03546, EC 4.2.1.104). Catalysed by cyanate lyase: FVEG_07804.
* Carbamate <=> Carbamoyl phosphate. ATP + Carbamate <=> ADP + Carbamoyl phosphate (R01395, EC 6.3.5.5). Catalysed by carbamoyl-phosphate synthase large subunit: FVEG_01344; carbamoyl-phosphate synthase small subunit: FVEG_04103; carbamoyl-phosphate synthase / aspartate carbamoyltransferase: FVEG_04203.
* Linoleate <=> Phosphatidylcholine. Phosphatidylcholine + H2O <=> 1-Acyl-sn-glycero-3-phosphocholine + Linoleate (R07064, EC 3.1.1.4). Catalysed by TAG lipase / steryl ester hydrolase / phospholipase A2 / LPA acyltransferase: FVEG_12734; cytosolic phospholipase A2: FVEG_07273, FVEG_16317.
* Glutaminyl-tRNA <=> L-Glutamine. ATP + L-Glutamine + tRNA(Gln) <=> AMP + Diphosphate + Glutaminyl-tRNA (R03652, EC 6.1.1.18). Catalysed by glutaminyl-tRNA synthetase: FVEG_09145.
* 5,6-Dihydroxyindole <=> Indole-5,6-quinone. 2 5,6-Dihydroxyindole + Oxygen <=> 2 Indole-5,6-quinone + 2 H2O (R04884, EC 1.14.18.1). Catalysed by tyrosinase: FVEG_01614, FVEG_03534, FVEG_03589, FVEG_04071, FVEG_06859, FVEG_07441, FVEG_07596, FVEG_07657, FVEG_08309, FVEG_09948, FVEG_10660, FVEG_11137, FVEG_11735, FVEG_12404, FVEG_12513, FVEG_12936, FVEG_13776.
* Aminoacetone <=> Methylglyoxal. Aminoacetone + H2O + Oxygen <=> Methylglyoxal + Ammonia + Hydrogen peroxide (R02529, EC 1.4.3.21, 1.4.3.4). Catalysed by monoamine oxidase: FVEG_00169, FVEG_01667, FVEG_06242, FVEG_08362, FVEG_11008; primary-amine oxidase: FVEG_04368, FVEG_08565, FVEG_09371, FVEG_10879, FVEG_11764, FVEG_11971, FVEG_12223, FVEG_13749, FVEG_15472.
